One subsystem of iNpar (maureencarey/paradigm), a genome-scale metabolic model of an organism or community that the file does not name: 3 reactions and 5 genes.
The model file names no subsystems; reactions are grouped by the subsystem or pathway that their identifiers have in BiGG, VMH, KEGG or MetaCyc, so a group may be only a fragment of its pathway.

1. D-myo-Inositol-1,4-bisphosphate 1-phosphohydrolase, EC 3.1.3.57
   H2O + 1D-myo-Inositol 1,4-bisphosphate → 1D-myo-Inositol 4-phosphate + Phosphate  (cytoplasm)

2. D-myo-Inositol 1,3,4-trisphosphate 1-phosphohydrolase, EC 3.1.3.57
   H2O + 1D-myo-Inositol 1,3,4-trisphosphate → 1D-myo-Inositol 3,4-bisphosphate + Phosphate  (cytoplasm)

3. Phosphatidylinositol 3-phosphate 5-kinase, EC 2.7.1.150
   ATP + 1-phosphatidyl-1D-myo-inositol 3-phosphate(3-) → ADP + H+ + 1-phosphatidyl-1D-myo-inositol 3,5-bisphosphate(5-)  (cytoplasm)
   Genes: NEPG_01027 or NEPG_01158 or NEPG_01251 or NEPG_01376 or NEPG_01939

Genes: NEPG_01027, NEPG_01158, NEPG_01251, NEPG_01376, NEPG_01939

Subsystem: Inositol phosphate metabolism